Inositol catabolism in Klebsiella pneumoniae subsp. pneumoniae MGH 78578
Subsystem of Klebsiella_pneumoniae_MGH_78578_SEED_model (yw595/SEED), a genome-scale metabolic model of Klebsiella pneumoniae subsp. pneumoniae MGH 78578. It holds 8 reactions and 12 genes.

reaction | equation | compartment | EC | gene rule | PMID
rxn00883: 1D-myo-Inositol 3-phosphate phosphahydrolase | H2O + Inositol 3-phosphate → Phosphate + H+ + L-Inositol | cytosol | 3.1.3.25 | (peg.2872) or (peg.4471) or (peg.649) | -
rxn00879: myo-Inositol:NAD+ 2-oxidoreductase | NAD + L-Inositol ⇌ NADH + H+ + 2-Inosose | cytosol | 1.1.1.18 | peg.509 and peg.511 | -
rxn02007: 2,4,6/3,5-Pentahydroxycyclohexanone hydro-lyase | 2-Inosose → H2O + DKDI | cytosol | 4.2.1.44 | (peg.1806) or (peg.4692) or (peg.508) | -
rxn12147 | H2O + DKDI → H+ + 5-Deoxy glucuronic acid | cytosol | 3.7.1.-, 3.7.1.22 | peg.4689 | -
rxn12146 | 5-Deoxy glucuronic acid ⇌ DKH | cytosol | 5.3.1.- | peg.4686 | -
rxn03932: ATP:5-dehydro-2-deoxy-D-gluconate 6-phosphotransferase | ATP + DKH ⇌ ADP + DKHP | cytosol | 2.7.1.92 | peg.4686 and peg.4688 | -
rxn00501: 3-Oxopropanoate:NAD+ oxidoreductase (decarboxylating, | NAD + CoA + 3-Oxopropanoate ⇌ NADH + CO2 + Acetyl-CoA | cytosol | 1.2.1.18 | peg.4685 | -
rxn00882: myo-Inositol 4-phosphate phosphahydrolase | H2O + Inositol 4-phosphate → Phosphate + H+ + L-Inositol | cytosol | 3.1.3.25 | (peg.2872) or (peg.4471) or (peg.649) | -